A KEGG organism pathway
Organism: Pseudomonas sediminis (Prokaryotes > Bacteria > other Gammaproteobacteria > Pseudomonas) (part 1 of 9)
The steps and any description are KEGG's general ones. This genome's genes are matched to them by orthology.

[Reaction sequence 1]
1) Acetyl-[acyl-carrier protein] + Malonyl-[acyl-carrier protein] <=> Acetoacetyl-[acp]. Acetyl-[acyl-carrier protein] + Malonyl-[acyl-carrier protein] <=> Acetoacetyl-[acp] + CO2 + Acyl-carrier protein (R04355, EC 2.3.1.179, 2.3.1.41). Catalysed by 3-oxoacyl-[acyl-carrier-protein] synthase I: fabB (HNQ25_13850), HNQ25_21645, HNQ25_21700; 3-oxoacyl-[acyl-carrier-protein] synthase II: fabF (HNQ25_16285), HNQ25_21660.
2) Acetoacetyl-[acp] <=> (3R)-3-Hydroxybutanoyl-[acyl-carrier protein]. (3R)-3-Hydroxybutanoyl-[acyl-carrier protein] + NADP+ <=> Acetoacetyl-[acp] + NADPH + H+ (R04533, EC 1.1.1.100). Catalysed by 3-oxoacyl-[acyl-carrier protein] reductase: HNQ25_06300, fabG (HNQ25_16295), HNQ25_17195, HNQ25_20525, fabG (HNQ25_21655).
3) (3R)-3-Hydroxybutanoyl-[acyl-carrier protein] <=> But-2-enoyl-[acyl-carrier protein]. (3R)-3-Hydroxybutanoyl-[acyl-carrier protein] <=> But-2-enoyl-[acyl-carrier protein] + H2O (R04428, EC 4.2.1.59). Catalysed by 3-hydroxyacyl-[acyl-carrier protein] dehydratase / trans-2-decenoyl-[acyl-carrier protein] isomerase: fabA (HNQ25_13845); 3-hydroxyacyl-[acyl-carrier-protein] dehydratase: fabZ (HNQ25_09465).
4) But-2-enoyl-[acyl-carrier protein] <=> Butyryl-[acp]. Butyryl-[acp] + NAD+ <=> But-2-enoyl-[acyl-carrier protein] + NADH + H+ (R04429, EC 1.3.1.9). Catalysed by enoyl-[acyl-carrier protein] reductase I: HNQ25_11985. Alternatively: Butyryl-[acp] + NADP+ <=> But-2-enoyl-[acyl-carrier protein] + NADPH + H+ (R04430, EC 1.3.1.10). Catalysed by enoyl-[acyl-carrier protein] reductase I: HNQ25_11985.
5) Butyryl-[acp] + Malonyl-[acyl-carrier protein] <=> 3-Oxohexanoyl-[acp]. Butyryl-[acp] + Malonyl-[acyl-carrier protein] <=> 3-Oxohexanoyl-[acp] + CO2 + Acyl-carrier protein (R04952, EC 2.3.1.179, 2.3.1.41). Catalysed by 3-oxoacyl-[acyl-carrier-protein] synthase I: fabB, HNQ25_21645, HNQ25_21700; 3-oxoacyl-[acyl-carrier-protein] synthase II: fabF, HNQ25_21660.
6) 3-Oxohexanoyl-[acp] <=> (3R)-3-Hydroxyhexanoyl-[acyl-carrier protein]. (3R)-3-Hydroxyhexanoyl-[acyl-carrier protein] + NADP+ <=> 3-Oxohexanoyl-[acp] + NADPH + H+ (R04953, EC 1.1.1.100). Catalysed by 3-oxoacyl-[acyl-carrier protein] reductase: HNQ25_06300, fabG, HNQ25_17195, HNQ25_20525.
7) (3R)-3-Hydroxyhexanoyl-[acyl-carrier protein] <=> trans-Hex-2-enoyl-[acp]. (3R)-3-Hydroxyhexanoyl-[acyl-carrier protein] <=> trans-Hex-2-enoyl-[acp] + H2O (R04954, EC 4.2.1.59). Catalysed by 3-hydroxyacyl-[acyl-carrier protein] dehydratase / trans-2-decenoyl-[acyl-carrier protein] isomerase: fabA; 3-hydroxyacyl-[acyl-carrier-protein] dehydratase: fabZ.
8) trans-Hex-2-enoyl-[acp] <=> Hexanoyl-[acp]. Hexanoyl-[acp] + NAD+ <=> trans-Hex-2-enoyl-[acp] + NADH + H+ (R04955, EC 1.3.1.9). Catalysed by enoyl-[acyl-carrier protein] reductase I: HNQ25_11985. Alternatively: Hexanoyl-[acp] + NADP+ <=> trans-Hex-2-enoyl-[acp] + NADPH + H+ (R04956, EC 1.3.1.10). Catalysed by enoyl-[acyl-carrier protein] reductase I: HNQ25_11985.
9) Hexanoyl-[acp] + Malonyl-[acyl-carrier protein] <=> 3-Oxooctanoyl-[acp]. Hexanoyl-[acp] + Malonyl-[acyl-carrier protein] <=> 3-Oxooctanoyl-[acp] + CO2 + Acyl-carrier protein (R04957, EC 2.3.1.179, 2.3.1.41). Catalysed by 3-oxoacyl-[acyl-carrier-protein] synthase I: fabB, HNQ25_21645, HNQ25_21700; 3-oxoacyl-[acyl-carrier-protein] synthase II: fabF, HNQ25_21660.
10) 3-Oxooctanoyl-[acp] <=> (3R)-3-Hydroxyoctanoyl-[acyl-carrier protein]. (3R)-3-Hydroxyoctanoyl-[acyl-carrier protein] + NADP+ <=> 3-Oxooctanoyl-[acp] + NADPH + H+ (R04536, EC 1.1.1.100). Catalysed by 3-oxoacyl-[acyl-carrier protein] reductase: HNQ25_06300, fabG, HNQ25_17195, HNQ25_20525.
11) (3R)-3-Hydroxyoctanoyl-[acyl-carrier protein] <=> trans-Oct-2-enoyl-[acp]. (3R)-3-Hydroxyoctanoyl-[acyl-carrier protein] <=> trans-Oct-2-enoyl-[acp] + H2O (R04537, EC 4.2.1.59). Catalysed by 3-hydroxyacyl-[acyl-carrier protein] dehydratase / trans-2-decenoyl-[acyl-carrier protein] isomerase: fabA; 3-hydroxyacyl-[acyl-carrier-protein] dehydratase: fabZ.
12) trans-Oct-2-enoyl-[acp] <=> Octanoyl-[acp]. Octanoyl-[acp] + NAD+ <=> trans-Oct-2-enoyl-[acp] + NADH + H+ (R04958, EC 1.3.1.9). Catalysed by enoyl-[acyl-carrier protein] reductase I: HNQ25_11985. Alternatively: Octanoyl-[acp] + NADP+ <=> trans-Oct-2-enoyl-[acp] + NADPH + H+ (R04959, EC 1.3.1.10). Catalysed by enoyl-[acyl-carrier protein] reductase I: HNQ25_11985.
13) Octanoyl-[acp] + Malonyl-[acyl-carrier protein] <=> 3-Oxodecanoyl-[acp]. Octanoyl-[acp] + Malonyl-[acyl-carrier protein] <=> 3-Oxodecanoyl-[acp] + CO2 + Acyl-carrier protein (R04960, EC 2.3.1.179, 2.3.1.41). Catalysed by 3-oxoacyl-[acyl-carrier-protein] synthase I: fabB, HNQ25_21645, HNQ25_21700; 3-oxoacyl-[acyl-carrier-protein] synthase II: fabF, HNQ25_21660.
14) 3-Oxodecanoyl-[acp] <=> (3R)-3-Hydroxydecanoyl-[acyl-carrier protein]. (3R)-3-Hydroxydecanoyl-[acyl-carrier protein] + NADP+ <=> 3-Oxodecanoyl-[acp] + NADPH (R04534, EC 1.1.1.100). Catalysed by 3-oxoacyl-[acyl-carrier protein] reductase: HNQ25_06300, fabG, HNQ25_17195, HNQ25_20525.
15) (3R)-3-Hydroxydecanoyl-[acyl-carrier protein] <=> trans-Dec-2-enoyl-[acp]. (3R)-3-Hydroxydecanoyl-[acyl-carrier protein] <=> trans-Dec-2-enoyl-[acp] + H2O (R04535, EC 4.2.1.59). Catalysed by 3-hydroxyacyl-[acyl-carrier protein] dehydratase / trans-2-decenoyl-[acyl-carrier protein] isomerase: fabA; 3-hydroxyacyl-[acyl-carrier-protein] dehydratase: fabZ.
16) trans-Dec-2-enoyl-[acp] <=> Decanoyl-[acp]. Decanoyl-[acp] + NAD+ <=> trans-Dec-2-enoyl-[acp] + NADH + H+ (R04961, EC 1.3.1.9). Catalysed by enoyl-[acyl-carrier protein] reductase I: HNQ25_11985. Alternatively: Decanoyl-[acp] + NADP+ <=> trans-Dec-2-enoyl-[acp] + NADPH + H+ (R04962, EC 1.3.1.10). Catalysed by enoyl-[acyl-carrier protein] reductase I: HNQ25_11985.
17) Decanoyl-[acp] + Malonyl-[acyl-carrier protein] <=> 3-Oxododecanoyl-[acp]. Decanoyl-[acp] + Malonyl-[acyl-carrier protein] <=> 3-Oxododecanoyl-[acp] + CO2 + Acyl-carrier protein (R04963, EC 2.3.1.179, 2.3.1.41). Catalysed by 3-oxoacyl-[acyl-carrier-protein] synthase I: fabB, HNQ25_21645, HNQ25_21700; 3-oxoacyl-[acyl-carrier-protein] synthase II: fabF, HNQ25_21660.
18) 3-Oxododecanoyl-[acp] <=> (3R)-3-Hydroxydodecanoyl-[acyl-carrier protein]. (3R)-3-Hydroxydodecanoyl-[acyl-carrier protein] + NADP+ <=> 3-Oxododecanoyl-[acp] + NADPH + H+ (R04964, EC 1.1.1.100). Catalysed by 3-oxoacyl-[acyl-carrier protein] reductase: HNQ25_06300, fabG, HNQ25_17195, HNQ25_20525.
19) (3R)-3-Hydroxydodecanoyl-[acyl-carrier protein] <=> trans-Dodec-2-enoyl-[acp]. (3R)-3-Hydroxydodecanoyl-[acyl-carrier protein] <=> trans-Dodec-2-enoyl-[acp] + H2O (R04965, EC 4.2.1.59). Catalysed by 3-hydroxyacyl-[acyl-carrier protein] dehydratase / trans-2-decenoyl-[acyl-carrier protein] isomerase: fabA; 3-hydroxyacyl-[acyl-carrier-protein] dehydratase: fabZ.
20) trans-Dodec-2-enoyl-[acp] <=> Dodecanoyl-[acyl-carrier protein]. Dodecanoyl-[acyl-carrier protein] + NAD+ <=> trans-Dodec-2-enoyl-[acp] + NADH + H+ (R04724, EC 1.3.1.9). Catalysed by enoyl-[acyl-carrier protein] reductase I: HNQ25_11985. Alternatively: Dodecanoyl-[acyl-carrier protein] + NADP+ <=> trans-Dodec-2-enoyl-[acp] + NADPH + H+ (R04725, EC 1.3.1.10). Catalysed by enoyl-[acyl-carrier protein] reductase I: HNQ25_11985.
21) Dodecanoyl-[acyl-carrier protein] + Malonyl-[acyl-carrier protein] <=> 3-Oxotetradecanoyl-[acp]. Dodecanoyl-[acyl-carrier protein] + Malonyl-[acyl-carrier protein] <=> 3-Oxotetradecanoyl-[acp] + CO2 + Acyl-carrier protein (R04726, EC 2.3.1.179, 2.3.1.41). Catalysed by 3-oxoacyl-[acyl-carrier-protein] synthase I: fabB, HNQ25_21645, HNQ25_21700; 3-oxoacyl-[acyl-carrier-protein] synthase II: fabF, HNQ25_21660.
22) 3-Oxotetradecanoyl-[acp] <=> (3R)-3-Hydroxytetradecanoyl-[acyl-carrier protein]. (3R)-3-Hydroxytetradecanoyl-[acyl-carrier protein] + NADP+ <=> 3-Oxotetradecanoyl-[acp] + NADPH + H+ (R04566, EC 1.1.1.100). Catalysed by 3-oxoacyl-[acyl-carrier protein] reductase: HNQ25_06300, fabG, HNQ25_17195, HNQ25_20525.
23) (3R)-3-Hydroxytetradecanoyl-[acyl-carrier protein] <=> trans-Tetradec-2-enoyl-[acp]. (3R)-3-Hydroxytetradecanoyl-[acyl-carrier protein] <=> trans-Tetradec-2-enoyl-[acp] + H2O (R04568, EC 4.2.1.59). Catalysed by 3-hydroxyacyl-[acyl-carrier protein] dehydratase / trans-2-decenoyl-[acyl-carrier protein] isomerase: fabA; 3-hydroxyacyl-[acyl-carrier-protein] dehydratase: fabZ.
24) trans-Tetradec-2-enoyl-[acp] <=> Tetradecanoyl-[acp]. Tetradecanoyl-[acp] + NAD+ <=> trans-Tetradec-2-enoyl-[acp] + NADH + H+ (R04966, EC 1.3.1.9). Catalysed by enoyl-[acyl-carrier protein] reductase I: HNQ25_11985. Alternatively: Tetradecanoyl-[acp] + NADP+ <=> trans-Tetradec-2-enoyl-[acp] + NADPH + H+ (R04967, EC 1.3.1.10). Catalysed by enoyl-[acyl-carrier protein] reductase I: HNQ25_11985.
25) Tetradecanoyl-[acp] + Malonyl-[acyl-carrier protein] <=> 3-Oxohexadecanoyl-[acp]. Tetradecanoyl-[acp] + Malonyl-[acyl-carrier protein] <=> 3-Oxohexadecanoyl-[acp] + CO2 + Acyl-carrier protein (R04968, EC 2.3.1.179, 2.3.1.41). Catalysed by 3-oxoacyl-[acyl-carrier-protein] synthase I: fabB, HNQ25_21645, HNQ25_21700; 3-oxoacyl-[acyl-carrier-protein] synthase II: fabF, HNQ25_21660.
26) 3-Oxohexadecanoyl-[acp] <=> (3R)-3-Hydroxypalmitoyl-[acyl-carrier protein]. (3R)-3-Hydroxypalmitoyl-[acyl-carrier protein] + NADP+ <=> 3-Oxohexadecanoyl-[acp] + NADPH + H+ (R04543, EC 1.1.1.100). Catalysed by 3-oxoacyl-[acyl-carrier protein] reductase: HNQ25_06300, fabG, HNQ25_17195, HNQ25_20525.
27) (3R)-3-Hydroxypalmitoyl-[acyl-carrier protein] <=> trans-Hexadec-2-enoyl-[acp]. (3R)-3-Hydroxypalmitoyl-[acyl-carrier protein] <=> trans-Hexadec-2-enoyl-[acp] + H2O (R04544, EC 4.2.1.59). Catalysed by 3-hydroxyacyl-[acyl-carrier protein] dehydratase / trans-2-decenoyl-[acyl-carrier protein] isomerase: fabA; 3-hydroxyacyl-[acyl-carrier-protein] dehydratase: fabZ.
28) trans-Hexadec-2-enoyl-[acp] <=> Hexadecanoyl-[acp]. Hexadecanoyl-[acp] + NAD+ <=> trans-Hexadec-2-enoyl-[acp] + NADH + H+ (R04969, EC 1.3.1.9). Catalysed by enoyl-[acyl-carrier protein] reductase I: HNQ25_11985. Alternatively: Hexadecanoyl-[acp] + NADP+ <=> trans-Hexadec-2-enoyl-[acp] + NADPH + H+ (R04970, EC 1.3.1.10). Catalysed by enoyl-[acyl-carrier protein] reductase I: HNQ25_11985.

[Reaction sequence 2 (genes listed for only part of it)]
1) Palmitoyl-CoA <=> trans-Hexadec-2-enoyl-CoA. Palmitoyl-CoA + FAD <=> trans-Hexadec-2-enoyl-CoA + FADH2 (R01279, EC 1.3.8.7, 1.3.8.8, 1.3.99.-). Catalysed by acyl-CoA dehydrogenase: HNQ25_09080, HNQ25_13710, HNQ25_14335, HNQ25_21360; long-chain-acyl-CoA dehydrogenase: HNQ25_09780, HNQ25_19760; acyl-CoA dehydrogenase: HNQ25_11195.
2) trans-Hexadec-2-enoyl-CoA <=> (S)-3-Hydroxyhexadecanoyl-CoA. (S)-3-Hydroxyhexadecanoyl-CoA <=> trans-Hexadec-2-enoyl-CoA + H2O (R04738, EC 4.2.1.17). Catalysed by 3-hydroxyacyl-CoA dehydrogenase / enoyl-CoA hydratase / 3-hydroxybutyryl-CoA epimerase: HNQ25_14100; 3-hydroxyacyl-CoA dehydrogenase / enoyl-CoA hydratase / 3-hydroxybutyryl-CoA epimerase / enoyl-CoA isomerase: fadB (HNQ25_16535).
3) (S)-3-Hydroxyhexadecanoyl-CoA <=> 3-Oxopalmitoyl-CoA. (S)-3-Hydroxyhexadecanoyl-CoA + NAD+ <=> 3-Oxopalmitoyl-CoA + NADH + H+ (R04737, EC 1.1.1.35). Catalysed by 3-hydroxyacyl-CoA dehydrogenase / enoyl-CoA hydratase / 3-hydroxybutyryl-CoA epimerase: HNQ25_14100; 3-hydroxyacyl-CoA dehydrogenase / enoyl-CoA hydratase / 3-hydroxybutyryl-CoA epimerase / enoyl-CoA isomerase: fadB.
4) 3-Oxopalmitoyl-CoA <=> Tetradecanoyl-CoA + Acetyl-CoA. Tetradecanoyl-CoA + Acetyl-CoA <=> CoA + 3-Oxopalmitoyl-CoA (R03991, EC 2.3.1.16). Catalysed by acetyl-CoA acyltransferase: HNQ25_08500, fadA (HNQ25_16530).
5) Tetradecanoyl-CoA <=> trans-Tetradec-2-enoyl-CoA. Tetradecanoyl-CoA + FAD <=> trans-Tetradec-2-enoyl-CoA + FADH2 (R03990, EC 1.3.8.7, 1.3.8.8, 1.3.99.-). Catalysed by acyl-CoA dehydrogenase: HNQ25_09080, HNQ25_13710, HNQ25_14335, HNQ25_21360; long-chain-acyl-CoA dehydrogenase: HNQ25_09780, HNQ25_19760; acyl-CoA dehydrogenase: HNQ25_11195.
6) trans-Tetradec-2-enoyl-CoA <=> (S)-3-Hydroxytetradecanoyl-CoA. (S)-3-Hydroxytetradecanoyl-CoA <=> trans-Tetradec-2-enoyl-CoA + H2O (R04740, EC 4.2.1.17). Catalysed by 3-hydroxyacyl-CoA dehydrogenase / enoyl-CoA hydratase / 3-hydroxybutyryl-CoA epimerase: HNQ25_14100; 3-hydroxyacyl-CoA dehydrogenase / enoyl-CoA hydratase / 3-hydroxybutyryl-CoA epimerase / enoyl-CoA isomerase: fadB.
7) (S)-3-Hydroxytetradecanoyl-CoA <=> 3-Oxotetradecanoyl-CoA. (S)-3-Hydroxytetradecanoyl-CoA + NAD+ <=> 3-Oxotetradecanoyl-CoA + NADH (R04739, EC 1.1.1.35). Catalysed by 3-hydroxyacyl-CoA dehydrogenase / enoyl-CoA hydratase / 3-hydroxybutyryl-CoA epimerase: HNQ25_14100; 3-hydroxyacyl-CoA dehydrogenase / enoyl-CoA hydratase / 3-hydroxybutyryl-CoA epimerase / enoyl-CoA isomerase: fadB.
8) 3-Oxotetradecanoyl-CoA <=> Lauroyl-CoA + Acetyl-CoA. Lauroyl-CoA + Acetyl-CoA <=> CoA + 3-Oxotetradecanoyl-CoA (R03858, EC 2.3.1.16). Catalysed by acetyl-CoA acyltransferase: HNQ25_08500, fadA.
9) Lauroyl-CoA <=> 2-trans-Dodecenoyl-CoA. Lauroyl-CoA + FAD <=> 2-trans-Dodecenoyl-CoA + FADH2 (R03857, EC 1.3.8.7, 1.3.8.8, 1.3.99.-). Catalysed by acyl-CoA dehydrogenase: HNQ25_09080, HNQ25_13710, HNQ25_14335, HNQ25_21360; long-chain-acyl-CoA dehydrogenase: HNQ25_09780, HNQ25_19760; acyl-CoA dehydrogenase: HNQ25_11195.
10) 2-trans-Dodecenoyl-CoA <=> (S)-3-Hydroxydodecanoyl-CoA. (S)-3-Hydroxydodecanoyl-CoA <=> 2-trans-Dodecenoyl-CoA + H2O (R04170, EC 4.2.1.17). Catalysed by 3-hydroxyacyl-CoA dehydrogenase / enoyl-CoA hydratase / 3-hydroxybutyryl-CoA epimerase: HNQ25_14100; 3-hydroxyacyl-CoA dehydrogenase / enoyl-CoA hydratase / 3-hydroxybutyryl-CoA epimerase / enoyl-CoA isomerase: fadB.
11) (S)-3-Hydroxydodecanoyl-CoA <=> 3-Oxododecanoyl-CoA. (S)-3-Hydroxydodecanoyl-CoA + NAD+ <=> 3-Oxododecanoyl-CoA + NADH + H+ (R04741, EC 1.1.1.35). Catalysed by 3-hydroxyacyl-CoA dehydrogenase / enoyl-CoA hydratase / 3-hydroxybutyryl-CoA epimerase: HNQ25_14100; 3-hydroxyacyl-CoA dehydrogenase / enoyl-CoA hydratase / 3-hydroxybutyryl-CoA epimerase / enoyl-CoA isomerase: fadB.
12) 3-Oxododecanoyl-CoA <=> Decanoyl-CoA + Acetyl-CoA. Decanoyl-CoA + Acetyl-CoA <=> CoA + 3-Oxododecanoyl-CoA (R04742, EC 2.3.1.16). Catalysed by acetyl-CoA acyltransferase: HNQ25_08500, fadA.
13) Decanoyl-CoA <=> trans-Dec-2-enoyl-CoA. Decanoyl-CoA + FAD <=> trans-Dec-2-enoyl-CoA + FADH2 (R04754, EC 1.3.8.7, 1.3.8.8, 1.3.99.-). Catalysed by acyl-CoA dehydrogenase: HNQ25_09080, HNQ25_13710, HNQ25_14335, HNQ25_21360; long-chain-acyl-CoA dehydrogenase: HNQ25_09780, HNQ25_19760; acyl-CoA dehydrogenase: HNQ25_11195.
14) trans-Dec-2-enoyl-CoA <=> (S)-Hydroxydecanoyl-CoA. (S)-Hydroxydecanoyl-CoA <=> trans-Dec-2-enoyl-CoA + H2O (R04744, EC 4.2.1.17). Catalysed by 3-hydroxyacyl-CoA dehydrogenase / enoyl-CoA hydratase / 3-hydroxybutyryl-CoA epimerase: HNQ25_14100; 3-hydroxyacyl-CoA dehydrogenase / enoyl-CoA hydratase / 3-hydroxybutyryl-CoA epimerase / enoyl-CoA isomerase: fadB.
15) (S)-Hydroxydecanoyl-CoA <=> 3-Oxodecanoyl-CoA. Reaction R04743. No gene is listed for this step.
16) 3-Oxodecanoyl-CoA <=> Octanoyl-CoA + Acetyl-CoA. Octanoyl-CoA + Acetyl-CoA <=> CoA + 3-Oxodecanoyl-CoA (R03778, EC 2.3.1.16). Catalysed by acetyl-CoA acyltransferase: HNQ25_08500, fadA.
17) Octanoyl-CoA <=> trans-Oct-2-enoyl-CoA. Octanoyl-CoA + FAD <=> trans-Oct-2-enoyl-CoA + FADH2 (R03777, EC 1.3.8.7, 1.3.8.8, 1.3.99.-). Catalysed by acyl-CoA dehydrogenase: HNQ25_09080, HNQ25_13710, HNQ25_14335, HNQ25_21360; long-chain-acyl-CoA dehydrogenase: HNQ25_09780, HNQ25_19760; acyl-CoA dehydrogenase: HNQ25_11195.
18) trans-Oct-2-enoyl-CoA <=> (S)-3-Hydroxyoctanoyl-CoA. (S)-3-Hydroxyoctanoyl-CoA <=> trans-Oct-2-enoyl-CoA + H2O (R04746, EC 4.2.1.17). Catalysed by 3-hydroxyacyl-CoA dehydrogenase / enoyl-CoA hydratase / 3-hydroxybutyryl-CoA epimerase: HNQ25_14100; 3-hydroxyacyl-CoA dehydrogenase / enoyl-CoA hydratase / 3-hydroxybutyryl-CoA epimerase / enoyl-CoA isomerase: fadB.
19) (S)-3-Hydroxyoctanoyl-CoA <=> 3-Oxooctanoyl-CoA. (S)-3-Hydroxyoctanoyl-CoA + NAD+ <=> 3-Oxooctanoyl-CoA + NADH + H+ (R04745, EC 1.1.1.35). Catalysed by 3-hydroxyacyl-CoA dehydrogenase / enoyl-CoA hydratase / 3-hydroxybutyryl-CoA epimerase: HNQ25_14100; 3-hydroxyacyl-CoA dehydrogenase / enoyl-CoA hydratase / 3-hydroxybutyryl-CoA epimerase / enoyl-CoA isomerase: fadB.
20) 3-Oxooctanoyl-CoA <=> Hexanoyl-CoA + Acetyl-CoA. Hexanoyl-CoA + Acetyl-CoA <=> CoA + 3-Oxooctanoyl-CoA (R04747, EC 2.3.1.16). Catalysed by acetyl-CoA acyltransferase: HNQ25_08500, fadA.
21) Hexanoyl-CoA <=> trans-Hex-2-enoyl-CoA. Hexanoyl-CoA + FAD <=> trans-Hex-2-enoyl-CoA + FADH2 (R04751, EC 1.3.8.1, 1.3.8.7, 1.3.8.8, 1.3.99.-). Catalysed by butyryl-CoA dehydrogenase: HNQ25_11885; acyl-CoA dehydrogenase: HNQ25_09080, HNQ25_13710, HNQ25_14335, HNQ25_21360; long-chain-acyl-CoA dehydrogenase: HNQ25_09780, HNQ25_19760; acyl-CoA dehydrogenase: HNQ25_11195.
22) trans-Hex-2-enoyl-CoA <=> (S)-Hydroxyhexanoyl-CoA. (S)-Hydroxyhexanoyl-CoA <=> trans-Hex-2-enoyl-CoA + H2O (R04749, EC 4.2.1.17). Catalysed by 3-hydroxyacyl-CoA dehydrogenase / enoyl-CoA hydratase / 3-hydroxybutyryl-CoA epimerase: HNQ25_14100; 3-hydroxyacyl-CoA dehydrogenase / enoyl-CoA hydratase / 3-hydroxybutyryl-CoA epimerase / enoyl-CoA isomerase: fadB.
23) (S)-Hydroxyhexanoyl-CoA <=> 3-Oxohexanoyl-CoA. (S)-Hydroxyhexanoyl-CoA + NAD+ <=> 3-Oxohexanoyl-CoA + NADH + H+ (R04748, EC 1.1.1.35). Catalysed by 3-hydroxyacyl-CoA dehydrogenase / enoyl-CoA hydratase / 3-hydroxybutyryl-CoA epimerase: HNQ25_14100; 3-hydroxyacyl-CoA dehydrogenase / enoyl-CoA hydratase / 3-hydroxybutyryl-CoA epimerase / enoyl-CoA isomerase: fadB.
24) 3-Oxohexanoyl-CoA <=> Butanoyl-CoA + Acetyl-CoA. Acetyl-CoA + Butanoyl-CoA <=> CoA + 3-Oxohexanoyl-CoA (R01177, EC 2.3.1.16, 2.3.1.9). Catalysed by acetyl-CoA C-acetyltransferase: HNQ25_05530, HNQ25_06415, HNQ25_11880, HNQ25_14105, HNQ25_18785, HNQ25_20520; acetyl-CoA acyltransferase: HNQ25_08500, fadA.
25) Butanoyl-CoA <=> Crotonoyl-CoA. Butanoyl-CoA + FAD <=> FADH2 + Crotonoyl-CoA (R01175, EC 1.3.8.1, 1.3.8.7, 1.3.99.-). Catalysed by butyryl-CoA dehydrogenase: HNQ25_11885; acyl-CoA dehydrogenase: HNQ25_09080, HNQ25_13710, HNQ25_14335, HNQ25_21360; acyl-CoA dehydrogenase: HNQ25_11195.
26) Crotonoyl-CoA <=> (S)-3-Hydroxybutanoyl-CoA. (S)-3-Hydroxybutanoyl-CoA <=> Crotonoyl-CoA + H2O (R03026, EC 4.2.1.17). Catalysed by 3-hydroxyacyl-CoA dehydrogenase / enoyl-CoA hydratase / 3-hydroxybutyryl-CoA epimerase: HNQ25_14100; 3-hydroxyacyl-CoA dehydrogenase / enoyl-CoA hydratase / 3-hydroxybutyryl-CoA epimerase / enoyl-CoA isomerase: fadB.
27) (S)-3-Hydroxybutanoyl-CoA <=> Acetoacetyl-CoA. (S)-3-Hydroxybutanoyl-CoA + NAD+ <=> Acetoacetyl-CoA + NADH + H+ (R01975, EC 1.1.1.35). Catalysed by 3-hydroxyacyl-CoA dehydrogenase / enoyl-CoA hydratase / 3-hydroxybutyryl-CoA epimerase: HNQ25_14100; 3-hydroxyacyl-CoA dehydrogenase / enoyl-CoA hydratase / 3-hydroxybutyryl-CoA epimerase / enoyl-CoA isomerase: fadB.
28) Acetoacetyl-CoA <=> Acetyl-CoA. 2 Acetyl-CoA <=> CoA + Acetoacetyl-CoA (R00238, EC 2.3.1.16, 2.3.1.9). Catalysed by acetyl-CoA C-acetyltransferase: HNQ25_05530, HNQ25_06415, HNQ25_11880, HNQ25_14105, HNQ25_18785, HNQ25_20520; acetyl-CoA acyltransferase: HNQ25_08500, fadA.

[Reaction sequence 3]
1) 5-Phospho-alpha-D-ribose 1-diphosphate + L-Glutamine <=> 5-Phosphoribosylamine. 5-Phosphoribosylamine + Diphosphate + L-Glutamate <=> L-Glutamine + 5-Phospho-alpha-D-ribose 1-diphosphate + H2O (R01072, EC 2.4.2.14). Catalysed by amidophosphoribosyltransferase: purF (HNQ25_14725).
2) 5-Phosphoribosylamine <=> 5'-Phosphoribosylglycinamide. ATP + 5-Phosphoribosylamine + Glycine <=> ADP + Orthophosphate + 5'-Phosphoribosylglycinamide (R04144, EC 6.3.4.13). Catalysed by phosphoribosylamine---glycine ligase: purD (HNQ25_20740).
3) 5'-Phosphoribosylglycinamide <=> 5'-Phosphoribosyl-N-formylglycinamide. 10-Formyltetrahydrofolate + 5'-Phosphoribosylglycinamide <=> Tetrahydrofolate + 5'-Phosphoribosyl-N-formylglycinamide (R04325, EC 2.1.2.2). Catalysed by phosphoribosylglycinamide formyltransferase 1: purN (HNQ25_09690). Alternatively: Formate + ATP + 5'-Phosphoribosylglycinamide <=> ADP + Orthophosphate + 5'-Phosphoribosyl-N-formylglycinamide (R06974, EC 6.3.1.21). Catalysed by phosphoribosylglycinamide formyltransferase 2: purT (HNQ25_07620).
4) 5'-Phosphoribosyl-N-formylglycinamide <=> 2-(Formamido)-N1-(5'-phosphoribosyl)acetamidine. ATP + 5'-Phosphoribosyl-N-formylglycinamide + L-Glutamine + H2O <=> ADP + Orthophosphate + 2-(Formamido)-N1-(5'-phosphoribosyl)acetamidine + L-Glutamate (R04463, EC 6.3.5.3). Catalysed by phosphoribosylformylglycinamidine synthase: purL (HNQ25_07580).
5) 2-(Formamido)-N1-(5'-phosphoribosyl)acetamidine <=> Aminoimidazole ribotide. ATP + 2-(Formamido)-N1-(5'-phosphoribosyl)acetamidine <=> ADP + Orthophosphate + Aminoimidazole ribotide (R04208, EC 6.3.3.1). Catalysed by phosphoribosylformylglycinamidine cyclo-ligase: purM (HNQ25_09695).
6) Aminoimidazole ribotide <=> 5-Carboxyamino-1-(5-phospho-D-ribosyl)imidazole. ATP + Aminoimidazole ribotide + HCO3- <=> ADP + Orthophosphate + 5-Carboxyamino-1-(5-phospho-D-ribosyl)imidazole (R07404, EC 6.3.4.18). Catalysed by 5-(carboxyamino)imidazole ribonucleotide synthase: HNQ25_00980.
7) 5-Carboxyamino-1-(5-phospho-D-ribosyl)imidazole <=> 1-(5-Phospho-D-ribosyl)-5-amino-4-imidazolecarboxylate (R07405, EC 5.4.99.18). Catalysed by 5-(carboxyamino)imidazole ribonucleotide mutase: purE (HNQ25_00975).
8) 1-(5-Phospho-D-ribosyl)-5-amino-4-imidazolecarboxylate <=> 1-(5'-Phosphoribosyl)-5-amino-4-(N-succinocarboxamide)-imidazole. ATP + 1-(5-Phospho-D-ribosyl)-5-amino-4-imidazolecarboxylate + L-Aspartate <=> ADP + Orthophosphate + 1-(5'-Phosphoribosyl)-5-amino-4-(N-succinocarboxamide)-imidazole (R04591, EC 6.3.2.6). Catalysed by phosphoribosylaminoimidazole-succinocarboxamide synthase: HNQ25_10090.
9) 1-(5'-Phosphoribosyl)-5-amino-4-(N-succinocarboxamide)-imidazole <=> 1-(5'-Phosphoribosyl)-5-amino-4-imidazolecarboxamide. 1-(5'-Phosphoribosyl)-5-amino-4-(N-succinocarboxamide)-imidazole <=> Fumarate + 1-(5'-Phosphoribosyl)-5-amino-4-imidazolecarboxamide (R04559, EC 4.3.2.2). Catalysed by adenylosuccinate lyase: purB (HNQ25_13530).
10) 1-(5'-Phosphoribosyl)-5-amino-4-imidazolecarboxamide <=> 1-(5'-Phosphoribosyl)-5-formamido-4-imidazolecarboxamide. 10-Formyltetrahydrofolate + 1-(5'-Phosphoribosyl)-5-amino-4-imidazolecarboxamide <=> Tetrahydrofolate + 1-(5'-Phosphoribosyl)-5-formamido-4-imidazolecarboxamide (R04560, EC 2.1.2.3). Catalysed by phosphoribosylaminoimidazolecarboxamide formyltransferase / IMP cyclohydrolase: purH (HNQ25_20735).
11) 1-(5'-Phosphoribosyl)-5-formamido-4-imidazolecarboxamide <=> IMP. IMP + H2O <=> 1-(5'-Phosphoribosyl)-5-formamido-4-imidazolecarboxamide (R01127, EC 3.5.4.10). Catalysed by phosphoribosylaminoimidazolecarboxamide formyltransferase / IMP cyclohydrolase: purH.

[Reaction sequence 4]
1) Acetyl-CoA + Oxaloacetate <=> Citrate. Citrate + CoA <=> Acetyl-CoA + H2O + Oxaloacetate (R00351, EC 2.3.3.1, 2.3.3.5). Catalysed by citrate synthase: gltA (HNQ25_12205); 2-methylcitrate synthase: prpC (HNQ25_12425).
2) Citrate <=> Isocitrate. Citrate <=> cis-Aconitate + H2O (R01325, EC 4.2.1.3). Catalysed by aconitate hydratase: acnA (HNQ25_11050); aconitate hydratase 2 / 2-methylisocitrate dehydratase: acnB (HNQ25_14040). Then: Isocitrate <=> cis-Aconitate + H2O (R01900, EC 4.2.1.3). Catalysed by aconitate hydratase: acnA; aconitate hydratase 2 / 2-methylisocitrate dehydratase: acnB. Alternatively: Citrate <=> Isocitrate (R01324, EC 4.2.1.3). Catalysed by aconitate hydratase: acnA; aconitate hydratase 2 / 2-methylisocitrate dehydratase: acnB.
3) Isocitrate <=> 2-Oxoglutarate. Isocitrate + NADP+ <=> Oxalosuccinate + NADPH + H+ (R01899, EC 1.1.1.42). Catalysed by isocitrate dehydrogenase: icd (HNQ25_13475), HNQ25_13480. Then: Oxalosuccinate <=> 2-Oxoglutarate + CO2 (R00268, EC 1.1.1.42). Catalysed by isocitrate dehydrogenase: icd, HNQ25_13480. Alternatively: Isocitrate + NADP+ <=> 2-Oxoglutarate + CO2 + NADPH + H+ (R00267, EC 1.1.1.42). Catalysed by isocitrate dehydrogenase: icd, HNQ25_13480.
4) 2-Oxoglutarate + Enzyme N6-(lipoyl)lysine => [Dihydrolipoyllysine-residue succinyltransferase] S-succinyldihydrolipoyllysine. 2-Oxoglutarate + Thiamin diphosphate <=> 3-Carboxy-1-hydroxypropyl-ThPP + CO2 (R00621, EC 1.2.4.2). Catalysed by 2-oxoglutarate dehydrogenase E1 component: HNQ25_12230. Then: 3-Carboxy-1-hydroxypropyl-ThPP + Enzyme N6-(lipoyl)lysine <=> [Dihydrolipoyllysine-residue succinyltransferase] S-succinyldihydrolipoyllysine + Thiamin diphosphate (R03316, EC 1.2.4.2). Catalysed by 2-oxoglutarate dehydrogenase E1 component: HNQ25_12230. Alternatively: 2-Oxoglutarate + Enzyme N6-(lipoyl)lysine <=> [Dihydrolipoyllysine-residue succinyltransferase] S-succinyldihydrolipoyllysine + CO2 (R01700, EC 1.2.4.2). Catalysed by 2-oxoglutarate dehydrogenase E1 component: HNQ25_12230.
5) [Dihydrolipoyllysine-residue succinyltransferase] S-succinyldihydrolipoyllysine => Succinyl-CoA + Enzyme N6-(dihydrolipoyl)lysine. Succinyl-CoA + Enzyme N6-(dihydrolipoyl)lysine <=> CoA + [Dihydrolipoyllysine-residue succinyltransferase] S-succinyldihydrolipoyllysine (R02570, EC 2.3.1.61). Catalysed by 2-oxoglutarate dehydrogenase E2 component (dihydrolipoamide succinyltransferase): odhB (HNQ25_12235).
6) Enzyme N6-(dihydrolipoyl)lysine <=> Enzyme N6-(lipoyl)lysine. Enzyme N6-(dihydrolipoyl)lysine + NAD+ <=> Enzyme N6-(lipoyl)lysine + NADH + H+ (R07618, EC 1.8.1.4). Catalysed by dihydrolipoyl dehydrogenase: lpdA (HNQ25_12240), lpdA (HNQ25_18965).
7) Succinyl-CoA <=> Succinate. ATP + Succinate + CoA <=> ADP + Orthophosphate + Succinyl-CoA (R00405, EC 6.2.1.5). Catalysed by succinyl-CoA synthetase alpha subunit: sucD (HNQ25_12250); succinyl-CoA synthetase beta subunit: sucC (HNQ25_12245).
8) Succinate <=> Fumarate. Quinone + Succinate <=> Hydroquinone + Fumarate (R02164, EC 1.3.5.1). Catalysed by succinate dehydrogenase flavoprotein subunit: HNQ25_12220; succinate dehydrogenase iron-sulfur subunit: HNQ25_12225; succinate dehydrogenase cytochrome b subunit: sdhC (HNQ25_12210); succinate dehydrogenase membrane anchor subunit: sdhD (HNQ25_12215).
9) Fumarate <=> (S)-Malate. (S)-Malate <=> Fumarate + H2O (R01082, EC 4.2.1.2). Catalysed by fumarate hydratase, class I: HNQ25_08355; fumarate hydratase, class II: HNQ25_15830.
10) (S)-Malate <=> Oxaloacetate. (S)-Malate + Quinone <=> Oxaloacetate + Hydroquinone (R00361, EC 1.1.5.4). Catalysed by malate dehydrogenase (quinone): mqo (HNQ25_06335), HNQ25_09300.

[Reaction sequence 5]
1) Pyruvate <=> (S)-2-Acetolactate. (S)-2-Acetolactate + CO2 <=> 2 Pyruvate (R00226, EC 2.2.1.6). Catalysed by acetolactate synthase I/II/III large subunit: HNQ25_06875, HNQ25_15315; acetolactate synthase I/III small subunit: ilvN (HNQ25_06880).
2) (S)-2-Acetolactate <=> 3-Hydroxy-3-methyl-2-oxobutanoic acid (R05071, EC 1.1.1.86). Catalysed by ketol-acid reductoisomerase: ilvC (HNQ25_06890).
3) 3-Hydroxy-3-methyl-2-oxobutanoic acid => (R)-2,3-Dihydroxy-3-methylbutanoate. (R)-2,3-Dihydroxy-3-methylbutanoate + NADP+ <=> 3-Hydroxy-3-methyl-2-oxobutanoic acid + NADPH + H+ (R04440, EC 1.1.1.86). Catalysed by ketol-acid reductoisomerase: ilvC.
* Alternative to steps 2-3: (S)-2-Acetolactate => (R)-2,3-Dihydroxy-3-methylbutanoate. (R)-2,3-Dihydroxy-3-methylbutanoate + NADP+ <=> (S)-2-Acetolactate + NADPH + H+ (R04439, EC 1.1.1.86). Catalysed by ketol-acid reductoisomerase: ilvC.
4) (R)-2,3-Dihydroxy-3-methylbutanoate <=> 3-Methyl-2-oxobutanoic acid. (R)-2,3-Dihydroxy-3-methylbutanoate <=> 3-Methyl-2-oxobutanoic acid + H2O (R04441, EC 4.2.1.9). Catalysed by dihydroxy-acid dehydratase: ilvD (HNQ25_03615).
5) 3-Methyl-2-oxobutanoic acid <=> L-Valine. L-Valine + 2-Oxoglutarate <=> 3-Methyl-2-oxobutanoic acid + L-Glutamate (R01214, EC 2.6.1.42). Catalysed by branched-chain amino acid aminotransferase: HNQ25_21465.

Name of this pathway: Metabolic pathways - Pseudomonas sediminis
KEGG pathway psej01100
Class: Pathway map
